One subsystem of EMBL GEMs Pyramidobacter piscolens W5455, a genome-scale metabolic model of Pyramidobacter piscolens W5455: 6 reactions and 3 genes.
The model file names no subsystems; reactions are grouped by the subsystem or pathway that their identifiers have in BiGG, VMH, KEGG or MetaCyc, so a group may be only a fragment of its pathway.

reaction | equation | compartment | EC | gene rule | PMID
Nicotinate-mononucleotide adenylyltransferase | ATP + Deamino-NAD+ + L-Glutamine + H2O → AMP + L-Glutamate + H+ + NAD+ + Diphosphate | cytosol | 6.3.5.1 | WP_009163773.1 | -
Nicotinamide ribonucleotide phosphohydrolase | H2O + NMN → Phosphate + N Ribosylnicotinamide C11H15N2O5 | cytosol | 3.1.3.5 | WP_009164137.1 | -
Purine nucleoside phosphorylase | Phosphate + N Ribosylnicotinamide C11H15N2O5 ⇌ H+ + Nicotinamide + Alpha-D-Ribose 1-phosphate | cytosol | 2.4.2.1 | WP_040550479.1 | -
Nucleotide phosphatase | H+ + Nicotinate + Alpha-D-Ribose 1-phosphate → Phosphate + Nicotinate D-ribonucleoside | cytosol | 2.4.2.1 | WP_040550479.1 | -
Nicotinate D-ribonucleotide synthase (ATP) | ATP + Nicotinate D-ribonucleoside → ADP + H+ + Nicotinate D-ribonucleotide | cytosol | 2.7.1.173 | WP_009164137.1 | -
5'-nucleotidase | H2O + Nicotinate D-ribonucleotide → Phosphate + Nicotinate D-ribonucleoside | cytosol | 3.1.3.5 | WP_009164137.1 | -

Subsystem: NAD Metabolism